# Cardiolipin Biosynthesis CL(i-14:0/16:0/a-21:0/i-21:0) (SMP0315732)

Organism: Mus musculus
Category: Metabolite Pathway / Metabolic

## Summary
Cardiolipin (CL) is an important component of the inner mitochondrial membrane where it constitutes about 20% of the total lipid composition. It is essential for the optimal function of numerous enzymes that are involved in mitochondrial energy metabolism (Wikipedia). Cardiolipin biosynthesis occurs mainly in the mitochondria, but there also exists an alternative synthesis route for CDP-diacylglycerol that takes place in the endoplasmic reticulum. This second route may supplement this pathway. All membrane-localized enzymes are coloured dark green in the image. First, dihydroxyacetone phosphate (or glycerone phosphate) from glycolysis is used by the cytosolic enzyme glycerol-3-phosphate dehydrogenase [NAD(+)] to synthesize sn-glycerol 3-phosphate. Second, the mitochondrial outer membrane enzyme glycerol-3-phosphate acyltransferase esterifies an acyl-group to the sn-1 position of sn-glycerol 3-phosphate to form 1-acyl-sn-glycerol 3-phosphate (lysophosphatidic acid or LPA). Third, the enzyme 1-acyl-sn-glycerol-3-phosphate acyltransferase converts LPA into phosphatidic acid (PA or 1,2-diacyl-sn-glycerol 3-phosphate) by esterifying an acyl-group to the sn-2 position of the glycerol backbone. PA is then transferred to the inner mitochondrial membrane to continue cardiolipin synthesis. Fourth, magnesium-dependent phosphatidate cytidylyltransferase catalyzes the conversion of PA into CDP-diacylglycerol. Fifth, CDP-diacylglycerol--glycerol-3-phosphate 3-phosphatidyltransferase synthesizes phosphatidylglycerophosphate (PGP). Sixth, phosphatidylglycerophosphatase and protein-tyrosine phosphatase dephosphorylates PGP to form phosphatidylglycerol (PG). Last, cardiolipin synthase catalyzes the synthesis of cardiolipin by transferring a phosphatidyl group from a second CDP-diacylglycerol to PG. It requires a divalent metal cation cofactor.

## Proteins
Glycerol-3-phosphate dehydrogenase [NAD(+)], cytoplasmic (Gpd1, P13707); Glycerol-3-phosphate dehydrogenase [NAD(+)], cytoplasmic (Gpd1, Q5DTS5); 1-Acyl-sn-glycerol-3-phosphate acyltransferase epsilon (Agpat5, Q9D1E8); 1-acyl-sn-glycerol-3-phosphate acyltransferase epsilon (Agpat5, Q8CGN6); Phosphatidate cytidylyltransferase 2 (Cds2, Q99L43); Phosphatidate cytidylyltransferase 2 (Cds2, Q6NSU1); CDP-diacylglycerol--glycerol-3-phosphate 3-phosphatidyltransferase, mitochondrial (Pgs1, Q8BHF7); CDP-diacylglycerol--glycerol-3-phosphate 3-phosphatidyltransferase, mitochondrial (Pgs1, Q8R4R7); Phosphatidylglycerophosphatase and protein-tyrosine phosphatase 1 (Ptpmt1, Q66GT5); Phosphatidylglycerophosphatase and protein-tyrosine phosphatase 1 (Ptpmt1, Q9D622); Glycerol-3-phosphate acyltransferase; Cardiolipin synthase

## Genes in the diagram
Gpam, Crls1

## Metabolites
CDP-DG(a-21:0/i-21:0); Coenzyme A; Cytidine monophosphate; Cytidine triphosphate; Dihydroxyacetone phosphate; Glycerol 3-phosphate; Hydrogen Ion; Isotetradecanoyl-CoA; LysoPA(i-14:0/0:0); NAD; NADH; PG(16:0/16:0); Phosphate; Pyrophosphate; Water

## Reactions among these elements
1. Dihydroxyacetone phosphate + NADH => Glycerol 3-phosphate + NAD; enzyme: Glycerol-3-phosphate dehydrogenase [NAD(+)], cytoplasmic (Gpd1)
2. Isotetradecanoyl-CoA + Glycerol 3-phosphate => Coenzyme A + LysoPA(i-14:0/0:0); enzyme: Glycerol-3-phosphate acyltransferase

## References
PMID 3027100, PMID 3755721, PMID 3015943, PMID 1721057, PMID 16682971, PMID 16141072